One subsystem of Pantoea.dispersa_B_model (LanCong07/maize), a genome-scale metabolic model of Pantoea dispersa: 3 reactions and 1 gene.
The model file names no subsystems; reactions are grouped by the subsystem or pathway that their identifiers have in BiGG, VMH, KEGG or MetaCyc, so a group may be only a fragment of its pathway.

1. Aspartate kinase, EC 2.7.2.4
   L-Aspartate + ATP <-> 4-Phospho-L-aspartate + ADP  (cytosol)
   Genes: bin2_fa_10
   Rhea 23776, 23777; KEGG R00480; MetaNetX MNXR96085

2. Aspartate-semialdehyde dehydrogenase, EC 1.2.1.11
   L-Aspartate 4-semialdehyde + NADP+ + Phosphate <-> 4-Phospho-L-aspartate + H+ + NADPH  (cytosol)
   Rhea 24284, 24285; KEGG R02291; MetaNetX MNXR96039

3. Homoserine dehydrogenase (NADPH), EC 1.1.1.3
   L-Homoserine + NADP+ <-> L-Aspartate 4-semialdehyde + H+ + NADPH  (cytosol)
   Genes: bin2_fa_10
   Rhea 15761, 15762; KEGG R01775; MetaNetX MNXR100734

Subsystem: Threonine and Lysine Metabolism